blankName (saracardoso/Metabolic_Models): Purine metabolism
Organism: Homo sapiens
104 reactions and 138 genes.

- ADP + H2O → AMP + H+ + Pi in the cytosol. MAR03998 (EC 3.6.1.5, 3.6.1.6), encoded by ENTPD2 or ENTPD1 or ENTPD3 or CANT1 or ENTPD5 or ENTPD8 or ENTPD4 or ENTPD6. PMID 11278936. Closed in the default model.
- ATP → cAMP + PPi in the cytosol. MAR04000 (EC 4.6.1.1, 4.6.1.2), encoded by (GUCY1B1 and GUCY1A1) or GUCY2C or ADCY2 or GUCY2F or ADCY7 or ADCY4 or GUCY2D or ADCY3 or ADCY10 or GUCY1A2 or ADCY8 or NPR2 or ADCY9 or ADCY1 or NPR1 or ADCY5 or ADCY6. PMID 10966920, 15659711.
- cAMP + H2O → AMP + H+ in the cytosol. MAR04014 (EC 3.1.4.17), encoded by PDE4A or PDE8A or PDE6C or PDE4C or PDE10A or PDE8B or PDE4D or PDE1A or PDE1B or PDE11A or PDE6A or PDE6B or IL18BP or PDE5A or PDE6H or PDE3B or PDE1C or PDE6D or PDE9A or PDE7B or PDE3A or PDE4B or PDE6G or PDE2A or PDE7A. PMID 10441464, 11368177, 14604994, 17324123, 3007144. Closed in the default model.
- 2 ADP ⇌ AMP + ATP in the cytosol. MAR04002 (EC 2.7.4.3), encoded by AK2 or AK6 or AK1 or AK7 or AK3 or AK5 or AK9 or AK4 or AK8 or TAF9. PMID 16798851, 1969292, 211388, 6182143, 6244157.
- 2 ADP → AMP + ATP in the mitochondria. MAR04004 (EC 2.7.4.3), encoded by AK2 or AK6 or AK1 or AK7 or AK3 or AK5 or AK9 or AK4 or AK8 or TAF9. PMID 16798851, 1969292, 211388, 6182143, 6244157. Closed in the default model.
- AMP + H2O → adenosine + Pi in the cytosol. MAR04010 (EC 3.1.3.5), encoded by ACP3 or NT5C2 or NT5C1A or NT5C3A or NT5C or NT5E or NT5C3B or RBAK or NT5C1B or NT5M or NT5C1B-RDH14. PMID 1550832. Closed in the default model.
- adenosine + ATP → ADP + AMP + H+ in the cytosol. MAR04012 (EC 2.7.1.20, 2.7.1.74), encoded by ADK or DCK. PMID 132087, 3030413, 6315069.
- adenosine + H2O → inosine + NH3 in the cytosol. MAR04481 (EC 3.5.4.4), encoded by ADA2 or ADA. PMID 15016824.
- inosine + Pi ⇌ hypoxanthine + ribose-1-phosphate in the cytosol. MAR04574 (EC 2.4.2.1), encoded by PNP. PMID 2301, 37803.
- IMP + PPi ⇌ hypoxanthine + PRPP in the cytosol. MAR04418 (EC 2.4.2.8), encoded by HPRT1. PMID 16861950.
- H2O + hypoxanthine + NAD+ → H+ + NADH + xanthine in the cytosol. MAR04519 (EC 1.17.1.4), encoded by XDH. PMID 2713424, 8248161. Closed in the default model.
- H2O + NAD+ + xanthine → H+ + NADH + urate in the cytosol. MAR04646 (EC 1.17.1.4), encoded by XDH. PMID 11246119, 12632927.
- H2O2 + urate → alloxan + 2 H+ + urea in the cytosol. MAR06602 (EC 1.11.1.7), encoded by PRDX6 or EPX or PXDN or PXDNL or LPO. PMID 10600166. Closed in the default model.
- H2O + urate radical ⇌ hydroxide + urate in the cytosol. MAR06605, no gene assigned. PMID 8325534.
- ascorbate + urate radical ⇌ monodehydroascorbate + urate in the cytosol. MAR06606, no gene assigned. PMID 8325534.
- H2O + O2 + urate ⇌ 5-hydroxyisourate + H2O2 in the cytosol. MAR06611 (EC 1.7.3.3), no gene assigned.
- 5-hydroxyisourate + H2O → allantoin + CO2 in the cytosol. MAR06610, no gene assigned. PMID 8248161, 11342423.
- urate → H+ + urate radical in the cytosol. RE2591C (EC 2.5.1.18), no gene assigned. PMID 8325534. Closed in the default model.
- H2O + urate radical → hydroxyl radical + urate in the cytosol. MAR06607, no gene assigned. Closed in the default model.
- H2O + O2 + xanthine → H2O2 + urate in the cytosol. MAR04649 (EC 1.17.3.2), encoded by XDH. PMID 16087479, 1643670, 16756494, 18600557, 8343533. Closed in the default model.
- Pi + xanthosine ⇌ ribose-1-phosphate + xanthine in the cytosol. MAR04663 (EC 2.4.2.1), encoded by PNP. PMID 2301, 37803.
- guanosine + Pi ⇌ guanine + ribose-1-phosphate in the cytosol. MAR04651 (EC 2.4.2.15, 2.4.2.1), encoded by PNP. PMID 2301, 37803.
- GMP + PPi ⇌ guanine + PRPP in the cytosol. MAR04452 (EC 2.4.2.8), encoded by HPRT1. PMID 15178494, 17081813, 7402756.
- guanine + H2O → NH3 + xanthine in the cytosol. MAR04518 (EC 3.5.4.3), encoded by GDA. PMID 10348987, 14342518, 16742482, 4821397, 4822729, 950009. Closed in the default model.
- PRPP + xanthine → PPi + xanthosine-5-phosphate in the cytosol. MAR04664 (EC 2.4.2.22), encoded by HPRT1.
- ATP + glutamine + H2O + xanthosine-5-phosphate → AMP + glutamate + GMP + 2 H+ + PPi in the cytosol. MAR04046 (EC 6.3.5.2), encoded by GMPS. PMID 3436958, 6260205, 8089153.
- ADP + GDP ⇌ ATP + GMP in the cytosol. MAR04020 (EC 2.7.4.8), encoded by GUK1. PMID 8663313.
- GMP + H+ + NADPH → IMP + NADP+ + NH3 in the cytosol. MAR04419 (EC 1.7.1.7), encoded by GMPR2 or GMPR. PMID 12009299, 12669231. Closed in the default model.
- FAICAR ⇌ H2O + IMP in the cytosol. MAR04038 (EC 3.5.4.10), encoded by ATIC. PMID 8567683, 9332377.
- H2O + IMP + NAD+ → H+ + NADH + xanthosine-5-phosphate in the cytosol. MAR04040 (EC 1.1.1.205), encoded by IMPDH1 or IMPDH2. PMID 4371273.
- ATP + NH3 + xanthosine-5-phosphate → AMP + GMP + H+ + PPi in the cytosol. MAR04453 (EC 6.3.4.1), encoded by GMPS. PMID 6260205, 6698284, 7559506, 7706277, 8089153.
- GMP + H2O → guanosine + Pi in the cytosol. MAR04449 (EC 3.1.3.5), encoded by ACP3 or NT5C2 or NT5C1A or NT5C3A or NT5C or NT5E or NT5C3B or RBAK or NT5C1B or NT5M or NT5C1B-RDH14. PMID 10899995. Closed in the default model.
- H2O + xanthosine-5-phosphate → Pi + xanthosine in the cytosol. MAR04705 (EC 3.1.3.5), encoded by ACP3 or NT5C2 or NT5C1A or NT5C3A or NT5C or NT5E or NT5C3B or RBAK or NT5C1B or NT5M or NT5C1B-RDH14. PMID 11690631, 17405878, 6284244, 7999131.
- aspartate + GTP + IMP → adenylosuccinate + GDP + 2 H+ + Pi in the cytosol. MAR04042 (EC 6.3.4.4), encoded by ADSS2 or ADSS1. PMID 1592113.
- AMP + fumarate ⇌ adenylosuccinate in the cytosol. MAR04412 (EC 4.3.2.2), encoded by TNRC6B or ADSL. PMID 1872474.
- H2O + IMP → inosine + Pi in the cytosol. MAR04417 (EC 3.1.3.5), encoded by ACP3 or NT5C2 or NT5C1A or NT5C3A or NT5C or NT5E or NT5C3B or RBAK or NT5C1B or NT5M or NT5C1B-RDH14. PMID 11690631, 7999131. Closed in the default model.
- ATP + inosine → ADP + H+ + IMP in the cytosol. Insosine Kinase, no gene assigned. Closed in the default model.
- 2-deoxy-D-ribose-1-phosphate + guanine ⇌ deoxyguanosine + Pi in the cytosol. MAR04603 (EC 2.4.2.1, 2.4.2.4), encoded by TYMP or PNP. PMID 2301, 37803.
- ATP + deoxyguanosine → ADP + dGMP + H+ in the cytosol. MAR04600 (EC 2.7.1.113), encoded by DGUOK. PMID 15748706.
- dGMP + H2O → deoxyguanosine + Pi in the cytosol. MAR04602 (EC 3.1.3.5), encoded by ACP3 or NT5C2 or NT5C1A or NT5C3A or NT5C or NT5E or NT5C3B or RBAK or NT5C1B or NT5M or NT5C1B-RDH14. PMID 11690631, 17405878, 6284244, 7999131. Closed in the default model.
- ADP + dGDP ⇌ ATP + dGMP in the cytosol. MAR05353 (EC 2.7.4.8), encoded by GUK1. PMID 164875, 211390, 3024975, 4307347, 5552394.
- AMP + PPi ⇌ adenine + PRPP in the cytosol. MAR04085 (EC 2.4.2.7), encoded by APRT. PMID 6778226, 692402.
- 2-deoxy-D-ribose-1-phosphate + adenine ⇌ deoxyadenosine + Pi in the cytosol. MAR04695 (EC 2.4.2.1, 2.4.2.4), encoded by TYMP or PNP. PMID 2301, 37803.
- deoxyadenosine + H2O → deoxyinosine + NH3 in the cytosol. MAR04694 (EC 3.5.4.4), encoded by ADA2 or ADA. PMID 12381379, 4625871, 9388.
- 2-deoxy-D-ribose-1-phosphate + hypoxanthine ⇌ deoxyinosine + Pi in the cytosol. MAR04709 (EC 2.4.2.1, 2.4.2.4), encoded by TYMP or PNP. PMID 2301, 37803.
- adenine + H2O → hypoxanthine + NH3 in the cytosol. MAR09797, no gene assigned. Closed in the default model.
- H2O + hypoxanthine + O2 → H2O2 + xanthine in the cytosol. MAR04520 (EC 1.17.3.2), encoded by XDH. PMID 11993848, 1643670, 3010873, 8343533. Closed in the default model.
- glutamine + H2O + PRPP → 5-phosphoribosylamine + glutamate + PPi in the cytosol. MAR04406 (EC 2.4.2.14), encoded by PPAT. PMID 447621, 8380692.
- 5-phosphoribosylamine + ATP + glycine → ADP + GAR + H+ + Pi in the cytosol. MAR04799 (EC 6.3.4.13), encoded by GART. PMID 8299947.
- adenosine + GTP → AMP + GDP + H+ in the cytosol. Adenosine Kinase, no gene assigned. PMID 16816105, 17403938. Closed in the default model.
- adenosine + dGTP → AMP + dGDP + H+ in the cytosol. Adenosine Kinase, no gene assigned. PMID 16816105, 17403938. Closed in the default model.
- dGDP + H+ + PEP → dGTP + pyruvate in the cytosol. MAR04573 (EC 2.7.1.40), encoded by PKM or PKLR. PMID 1009117, 7154942.
- ADP + dGTP → ATP + dGDP in the cytosol. MAR04570 (EC 2.7.4.6), encoded by NME1-NME2 or NME3 or NME4 or NME5 or NME7 or NME6 or NME1 or NME2. PMID 11768308, 2546816, 2832402. Closed in the default model.
- AMP + H2O → adenosine + Pi in the extracellular. MAR04081 (EC 3.1.3.5), encoded by ACP3 or NT5C2 or NT5C1A or NT5C3A or NT5C or NT5E or NT5C3B or RBAK or NT5C1B or NT5M or NT5C1B-RDH14. PMID 1550832. Closed in the default model.
- adenosine + H2O → inosine + NH3 in the extracellular. MAR04482 (EC 3.5.4.4), encoded by ADA2 or ADA. PMID 15016824.
- AMP + H2O → adenosine + Pi in the mitochondria. MAR04082 (EC 3.1.3.5), encoded by ACP3 or NT5C2 or NT5C1A or NT5C3A or NT5C or NT5E or NT5C3B or RBAK or NT5C1B or NT5M or NT5C1B-RDH14. PMID 1550832. Closed in the default model.
- GTP → cGMP + PPi in the cytosol. MAR04022 (EC 4.6.1.1, 4.6.1.2), encoded by (GUCY1B1 and GUCY1A1) or GUCY2C or ADCY2 or GUCY2F or ADCY7 or ADCY4 or GUCY2D or ADCY3 or ADCY10 or GUCY1A2 or ADCY8 or NPR2 or ADCY9 or ADCY1 or NPR1 or ADCY5 or ADCY6. PMID 11952099.
- cGMP + H2O → GMP + H+ in the cytosol. MAR04048 (EC 3.1.4.17, 3.1.4.35), encoded by PDE4A or PDE8A or PDE6C or PDE4C or PDE10A or PDE8B or PDE4D or PDE1A or PDE1B or PDE11A or PDE6A or PDE6B or IL18BP or PDE5A or PDE6H or PDE3B or PDE1C or PDE6D or PDE9A or PDE7B or PDE3A or PDE4B or PDE6G or PDE2A or PDE7A. PMID 14604994. Closed in the default model.
- AMP + H2O → IMP + NH3 in the cytosol. MAR04080 (EC 3.5.4.17, 3.5.4.6), encoded by AMPD2 or AMPD1 or AMPD3. PMID 12482028, 7034783.
- AMP + PPi ⇌ adenine + PRPP in the extracellular. MAR04086 (EC 2.4.2.7), encoded by APRT. PMID 6778226, 692402.
- GDP + H2O → GMP + H+ + Pi in the extracellular. MAR04134 (EC 3.6.1.5, 3.6.1.6, 3.6.1.42), encoded by ENTPD2 or ENTPD1 or ENTPD3 or CANT1 or ENTPD5 or ENTPD8 or ENTPD4 or ENTPD6. PMID 8529670.
- GMP + H2O → guanosine + Pi in the extracellular. MAR04450 (EC 3.1.3.5), encoded by ACP3 or NT5C2 or NT5C1A or NT5C3A or NT5C or NT5E or NT5C3B or RBAK or NT5C1B or NT5M or NT5C1B-RDH14. PMID 10899995. Closed in the default model.
- ADP + GDP ⇌ ATP + GMP in the mitochondria. MAR04135 (EC 2.7.4.8), encoded by GUK1. PMID 8663313.
- ADP + GMP + H+ → ATP + guanosine in the mitochondria. MAR04451 (EC 2.7.1.73), no gene assigned.
- GTP + H2O → GMP + H+ + PPi in the cytosol. MAR04168 (EC 3.6.1.19, 3.6.1.8), encoded by ITPA. PMID 11278832, 4310599.
- GDP + H+ + PEP → GTP + pyruvate in the cytosol. MAR04171 (EC 2.7.1.40), encoded by PKM or PKLR. PMID 1009117, 7154942.
- H2O + ITP → H+ + IDP + Pi in the extracellular. MAR04290 (EC 3.6.1.5), encoded by ENTPD1 or ENTPD3 or ENTPD8. PMID 15652174, 16752921, 17095758. Closed in the default model.
- glucose + ITP → glucose-6-phosphate + H+ + IDP in the cytosol. MAR04486 (EC 2.7.1.1), encoded by HKDC1 or HK1 or HK2 or HK3. PMID 16906315, 7061426, 7150652, 8717435. Closed in the default model.
- ADP + ITP ⇌ ATP + IDP in the cytosol. MAR04291 (EC 2.7.4.6), encoded by NME1-NME2 or NME3 or NME4 or NME5 or NME7 or NME6 or NME1 or NME2. PMID 11768308.
- fructose + ITP → fructose-6-phosphate + H+ + IDP in the cytosol. MAR04488 (EC 2.7.1.1), encoded by HKDC1 or HK1 or HK2 or HK3. PMID 16906315, 7061426, 7150652, 8717435. Closed in the default model.
- ITP + mannose → H+ + IDP + mannose-6-phosphate in the cytosol. MAR04492 (EC 2.7.1.1), encoded by HKDC1 or HK1 or HK2 or HK3. PMID 16906315, 7061426, 7150652, 8717435. Closed in the default model.
- glucosamine + ITP → glucosamine-6-phosphate + H+ + IDP in the cytosol. MAR04495 (EC 2.7.1.1), encoded by HKDC1 or HK1 or HK2 or HK3. PMID 16906315, 7061426, 7150652, 8717435. Closed in the default model.
- ATP + thioredoxin → dATP + H2O + oxidized thioredoxin in the cytosol. MAR04611 (EC 1.17.4.1), encoded by (RRM2B and TXN2 and RRM1 and RRM2) or (RRM2B and TXN and RRM1 and RRM2). PMID 6121703, 8074691.
- dATP + glucose → dADP + glucose-6-phosphate + H+ in the cytosol. MAR04487 (EC 2.7.1.1), encoded by HKDC1 or HK1 or HK2 or HK3. PMID 16906315, 7061426, 7150652, 8717435. Closed in the default model.
- dADP + H+ + PEP → dATP + pyruvate in the cytosol. MAR04421 (EC 2.7.1.40), encoded by PKM or PKLR. PMID 1009117, 7154942.
- dATP + fructose → dADP + fructose-6-phosphate + H+ in the cytosol. MAR04489 (EC 2.7.1.1), encoded by HKDC1 or HK1 or HK2 or HK3. PMID 16906315, 7061426, 7150652, 8717435. Closed in the default model.
- ADP + dADP ⇌ ATP + dAMP in the cytosol. MAR04480 (EC 2.7.4.11, 2.7.4.3), encoded by AK2 or ACADVL or AK6 or ACOX3 or AK1 or ACADM or AK7 or AK3 or ACAD8 or AK5 or AK9 or AK4 or AK8 or ACAD9. PMID 11768308.
- dAMP + H2O → deoxyadenosine + Pi in the cytosol. MAR04632 (EC 3.1.3.5), encoded by ACP3 or NT5C2 or NT5C1A or NT5C3A or NT5C or NT5E or NT5C3B or RBAK or NT5C1B or NT5M or NT5C1B-RDH14. PMID 11690631, 17405878, 6284244, 7999131. Closed in the default model.
- dATP + mannose → dADP + H+ + mannose-6-phosphate in the cytosol. MAR04493 (EC 2.7.1.1), encoded by HKDC1 or HK1 or HK2 or HK3. PMID 16906315, 7061426, 7150652, 8717435.
- dATP + glucosamine → dADP + glucosamine-6-phosphate + H+ in the cytosol. MAR04496 (EC 2.7.1.1), encoded by HKDC1 or HK1 or HK2 or HK3. PMID 16906315, 7061426, 7150652, 8717435.
- ADP + dATP → ATP + dADP in the cytosol. MAR04044 (EC 2.7.4.6), encoded by NME1-NME2 or NME3 or NME4 or NME5 or NME7 or NME6 or NME1 or NME2. PMID 11768308. Closed in the default model.
- ADP + thioredoxin → dADP + H2O + oxidized thioredoxin in the cytosol. MAR04612 (EC 1.17.4.1), encoded by (RRM2B and TXN2 and RRM1 and RRM2) or (RRM2B and TXN and RRM1 and RRM2). PMID 6121703, 8074691.
- GTP + thioredoxin → dGTP + H2O + oxidized thioredoxin in the cytosol. MAR04614 (EC 1.17.4.1), encoded by (RRM2B and TXN2 and RRM1 and RRM2) or (RRM2B and TXN and RRM1 and RRM2). PMID 6121703, 8074691.
- GDP + thioredoxin → dGDP + H2O + oxidized thioredoxin in the cytosol. MAR04615 (EC 1.17.4.1), encoded by (RRM2B and TXN2 and RRM1 and RRM2) or (RRM2B and TXN and RRM1 and RRM2). PMID 6121703, 8074691.
- CTP + thioredoxin → dCTP + H2O + oxidized thioredoxin in the cytosol. MAR04617 (EC 1.17.4.1), encoded by (RRM2B and TXN2 and RRM1 and RRM2) or (RRM2B and TXN and RRM1 and RRM2). PMID 6121703, 8074691.
- thioredoxin + UTP → dUTP + H2O + oxidized thioredoxin in the cytosol. MAR04618 (EC 1.17.4.1), encoded by (RRM2B and TXN2 and RRM1 and RRM2) or (RRM2B and TXN and RRM1 and RRM2). PMID 6121703, 8074691.
- CDP + thioredoxin → dCDP + H2O + oxidized thioredoxin in the cytosol. MAR04619 (EC 1.17.4.1), encoded by (RRM2B and TXN2 and RRM1 and RRM2) or (RRM2B and TXN and RRM1 and RRM2). PMID 6121703, 8074691.
- thioredoxin + UDP → dUDP + H2O + oxidized thioredoxin in the cytosol. MAR04621 (EC 1.17.4.1), encoded by (RRM2B and TXN2 and RRM1 and RRM2) or (RRM2B and TXN and RRM1 and RRM2). PMID 6121703, 8074691.
- 5-phosphoribosyl-4-carboxy-5-aminoimidazole + H+ ⇌ AIR + CO2 in the cytosol. MAR04804 (EC 4.1.1.21), encoded by PAICS. PMID 4772278.
- ATP + glutamine + H2O + N-formyl-GAR → 5-phosphoribosylformylglycinamidine + ADP + glutamate + H+ + Pi in the cytosol. MAR04808 (EC 6.3.5.3), encoded by PFAS. PMID 6722784.
- 5-phosphoribosylformylglycinamidine + ATP → ADP + AIR + 2 H+ + Pi in the cytosol. MAR04802 (EC 6.3.3.1), encoded by GART. PMID 4084560.
- 5-phosphoribosyl-4-carboxy-5-aminoimidazole + aspartate + ATP → ADP + H+ + Pi + SAICAR in the cytosol. MAR04810 (EC 6.3.2.6), encoded by PAICS. PMID 17224163.
- AICAR + fumarate ⇌ SAICAR in the cytosol. MAR04812 (EC 4.3.2.2), encoded by TNRC6B or ADSL. PMID 1872474.
- 10-formyl-THF + AICAR ⇌ FAICAR + THF in the cytosol. MAR04814 (EC 2.1.2.3), encoded by ATIC. PMID 11381136.
- GTP + uridine → GDP + H+ + UMP in the cytosol. MAR05301 (EC 2.7.1.48), encoded by UCK1 or UCK2 or UCKL1.
- H2O2 + urate → alloxan + 2 H+ + urea in the extracellular. MAR06603 (EC 1.11.1.7), encoded by PRDX6 or EPX or PXDN or PXDNL or LPO. PMID 10600166. Closed in the default model.
- ADP-ribose + H2O → AMP + 2 H+ + ribose-5-phosphate in the cytosol. MAR07144 (EC 3.6.1.13, 3.6.1.53), encoded by TRPM2 or NUDT5 or ADPRM or NUDT9. Closed in the default model.
- H2O + hypoxanthine + O2 → H2O2 + xanthine in the peroxisome. MAR08755 (EC 1.17.3.2), encoded by XDH. Closed in the default model.
- H2O + NAD+ + xanthine → H+ + NADH + urate in the peroxisome. MAR04648 (EC 1.17.1.4), encoded by XDH. PMID 11246119, 12632927. Closed in the default model.
- H2O + O2 + xanthine → H2O2 + urate in the peroxisome. MAR04650 (EC 1.17.3.2), encoded by XDH. PMID 16087479, 1643670, 16756494, 18600557, 8343533. Closed in the default model.
- ADP + GTP → ATP + GDP in the cytosol. MAR04016 (EC 2.7.4.6), encoded by NME1-NME2 or NME3 or NME4 or NME5 or NME7 or NME6 or NME1 or NME2. PMID 11768308. Closed in the default model.
- ADP + GTP → ATP + GDP in the mitochondria. MAR04018 (EC 2.7.4.6), encoded by NME1-NME2 or NME3 or NME4 or NME5 or NME7 or NME6 or NME1 or NME2. PMID 11768308. Closed in the default model.
- ADP + dATP → ATP + dADP in the mitochondria. MAR04420 (EC 2.7.4.6), encoded by NME1-NME2 or NME3 or NME4 or NME5 or NME7 or NME6 or NME1 or NME2. PMID 11768308. Closed in the default model.
- ADP + dGTP → ATP + dGDP in the mitochondria. MAR04572 (EC 2.7.4.6), encoded by NME1-NME2 or NME3 or NME4 or NME5 or NME7 or NME6 or NME1 or NME2. PMID 11768308, 2546816, 2832402. Closed in the default model.